bin_134 (David-Lee86/min-com-choc): D-myo-inositol (1,4,5)-trisphosphate degradation
Organism: an organism or community that the file does not name
3 reactions and 5 genes.

reaction | equation | compartment | EC | gene rule | PMID
inositol-polyphosphate 5-phosphatase | H2O + D-myo-inositol (1,4,5)-trisphosphate → D-myo-inositol (1,4)-bisphosphate + phosphate | cytosol | - | (bin_134_contig634_478_666_+) or (bin_134_contig634_2_217_+) or (bin_134_contig634_835_1047_+) or (bin_134_contig634_2679_2891_+) or (bin_134_contig634_1763_2017_+) | -
D-myo-Inositol-1,4-bisphosphate 1-phosphohydrolase | D-myo-inositol (1,4)-bisphosphate + H2O → phosphate + 1D-myo-inositol 4-monophosphate | cytosol | - | - | -
myo-Inositol 4-phosphate phosphahydrolase | 1D-myo-inositol 4-monophosphate + H2O → myo-inositol + phosphate | cytosol | - | - | -

Genes: bin_134_contig634_478_666_+, bin_134_contig634_2_217_+, bin_134_contig634_835_1047_+, bin_134_contig634_2679_2891_+, bin_134_contig634_1763_2017_+